Vitamin A metabolism in Salmonella enterica subsp enterica serovar Enteritidis str SL909
Subsystem of AGORA2 Salmonella enterica subsp enterica serovar Enteritidis str SL909, a genome-scale metabolic model of Salmonella enterica subsp enterica serovar Enteritidis str SL909, version 2.01. It holds 4 reactions and 10 genes.

reaction | equation | compartment | EC | gene rule | PMID
Retinol Dehydrogenase (All-Trans) | NAD+ + All-trans-Retinol ⇌ H+ + NADH + All-trans-Retinal | cytosol | 1.1.1.1, 1.1.1.105 | SEEEL909_RS30890 or WP_000645184.1 or SEEEL909_RS29885 or WP_000864924.1 or WP_000152558.1 or SEEEL909_RS25335 | -
Retinol Isomerase (11-Cis) | All-trans-Retinol ⇌ 11-cis-retinol | cytosol | 5.2.1.7 | WP_001216335.1 | -
Long-Chain-Alcohol O-Fatty-Acyltransferase | Palmitoyl-CoA (n-C16:0CoA) + 11-cis-retinol ⇌ 11-Cis-Retinyl-Palmitate + CoA | cytosol | 2.3.1.75, 2.3.1.76, 2.3.1.135 | WP_000582935.1 or WP_000086692.1 or SEEEL909_RS27410 | -
Acyl-CoA:retinol O-acyltransferase | Acyl coenzyme A + All-trans-Retinol ⇌ Retinyl Ester + CoA + H+ | cytosol | - | SEEEL909_RS27410 or WP_000086692.1 or WP_000582935.1 | -